A KEGG organism pathway
Organism: Allobaculum sp. Allo2 (Prokaryotes > Bacteria > other Bacillota > Allobaculum)
The steps and any description are KEGG's general ones. This genome's genes are matched to them by orthology.
Only part of this genome's gene assignments is listed here.

Reaction sequence 1 (genes listed for only part of it):
1. Glycerone phosphate <=> D-Glyceraldehyde 3-phosphate. Reaction R01015.
2. D-Glyceraldehyde 3-phosphate <=> 3-Phospho-D-glyceroyl phosphate. D-Glyceraldehyde 3-phosphate + Orthophosphate + NAD+ <=> 3-Phospho-D-glyceroyl phosphate + NADH + H+ (R01061, EC 1.2.1.12). Catalysed by glyceraldehyde 3-phosphate dehydrogenase (phosphorylating): gap (KWG61_07710).
3. 3-Phospho-D-glyceroyl phosphate <=> 3-Phospho-D-glycerate. Reaction R01512.
4. 3-Phospho-D-glycerate <=> 2-Phospho-D-glycerate. 2-Phospho-D-glycerate <=> 3-Phospho-D-glycerate (R01518, EC 5.4.2.11). Catalysed by 2,3-bisphosphoglycerate-dependent phosphoglycerate mutase: KWG61_01505.
5. 2-Phospho-D-glycerate <=> Phosphoenolpyruvate. 2-Phospho-D-glycerate <=> Phosphoenolpyruvate + H2O (R00658, EC 4.2.1.11). Catalysed by enolase 1/2/3: eno (KWG61_04585).
6. Phosphoenolpyruvate => Pyruvate. ATP + Pyruvate <=> ADP + Phosphoenolpyruvate (R00200, EC 2.7.1.40). Catalysed by pyruvate kinase: pyk (KWG61_14450).

Further reactions:
  (2S,4S)-4-Hydroxy-2,3,4,5-tetrahydrodipicolinate => 2,3,4,5-Tetrahydrodipicolinate. 2,3,4,5-Tetrahydrodipicolinate + NAD+ + H2O <=> (2S,4S)-4-Hydroxy-2,3,4,5-tetrahydrodipicolinate + NADH + H+ (R04198, EC 1.17.1.8). Catalysed by 4-hydroxy-tetrahydrodipicolinate reductase: dapB (KWG61_04400).
  (2S,4S)-4-Hydroxy-2,3,4,5-tetrahydrodipicolinate => 2,3,4,5-Tetrahydrodipicolinate. 2,3,4,5-Tetrahydrodipicolinate + NADP+ + H2O <=> (2S,4S)-4-Hydroxy-2,3,4,5-tetrahydrodipicolinate + NADPH + H+ (R04199, EC 1.17.1.8). Catalysed by 4-hydroxy-tetrahydrodipicolinate reductase: dapB.
  LL-2,6-Diaminoheptanedioate <=> meso-2,6-Diaminoheptanedioate (R02735, EC 5.1.1.7). Catalysed by diaminopimelate epimerase: dapF (KWG61_03320).
  N-Succinyl-2-L-amino-6-oxoheptanedioate => N-Succinyl-LL-2,6-diaminoheptanedioate. N-Succinyl-LL-2,6-diaminoheptanedioate + 2-Oxoglutarate <=> N-Succinyl-2-L-amino-6-oxoheptanedioate + L-Glutamate (R04475, EC 2.6.1.17). Catalysed by acetylornithine/N-succinyldiaminopimelate aminotransferase: KWG61_03425.
  L-Homoserine => O-Succinyl-L-homoserine. Succinyl-CoA + L-Homoserine <=> CoA + O-Succinyl-L-homoserine (R01777, EC 2.3.1.46). Catalysed by homoserine O-succinyltransferase/O-acetyltransferase: metA (KWG61_13025).
  L-Cystathionine => L-Homocysteine. L-Cystathionine + H2O <=> L-Homocysteine + Ammonia + Pyruvate (R01286, EC 4.4.1.13). Catalysed by cysteine-S-conjugate beta-lyase: KWG61_13545.
  N-Acetyl-L-glutamate 5-semialdehyde => N-Acetylornithine. N-Acetylornithine + 2-Oxoglutarate <=> N-Acetyl-L-glutamate 5-semialdehyde + L-Glutamate (R02283, EC 2.6.1.11). Catalysed by acetylornithine/N-succinyldiaminopimelate aminotransferase: KWG61_03425.
  Phosphoenolpyruvate + D-Erythrose 4-phosphate => 2-Dehydro-3-deoxy-D-arabino-heptonate 7-phosphate. Phosphoenolpyruvate + D-Erythrose 4-phosphate + H2O <=> 2-Dehydro-3-deoxy-D-arabino-heptonate 7-phosphate + Orthophosphate (R01826, EC 2.5.1.54). Catalysed by 3-deoxy-7-phosphoheptulonate synthase: aroF (KWG61_08725).
  S-Adenosyl-L-homocysteine => S-Ribosyl-L-homocysteine. S-Adenosyl-L-homocysteine + H2O <=> S-Ribosyl-L-homocysteine + Adenine (R00194, EC 3.2.2.9). Catalysed by adenosylhomocysteine nucleosidase: KWG61_00700.
  D-Ribulose 5-phosphate <=> D-Ribose 5-phosphate. D-Ribose 5-phosphate <=> D-Ribulose 5-phosphate (R01056, EC 5.3.1.6). Catalysed by ribose 5-phosphate isomerase B: rpiB (KWG61_04215).
  (S)-1-Pyrroline-5-carboxylate => L-Proline. L-Proline + NADP+ <=> (S)-1-Pyrroline-5-carboxylate + NADPH + H+ (R01251, EC 1.5.1.2). Catalysed by pyrroline-5-carboxylate reductase: proC (KWG61_03800).
  (R)-2-Methylmalate => 2-Methylmaleate. (R)-2-Methylmalate <=> 2-Methylmaleate + H2O (R03896, EC 4.2.1.35). Catalysed by 3-isopropylmalate/(R)-2-methylmalate dehydratase large subunit: leuC (KWG61_03935).
  2-Methylmaleate => D-erythro-3-Methylmalate. 2-Methylmaleate + H2O <=> D-erythro-3-Methylmalate (R03898, EC 4.2.1.35). Catalysed by 3-isopropylmalate/(R)-2-methylmalate dehydratase large subunit: leuC.
  5-(5-Phospho-D-ribosylaminoformimino)-1-(5-phosphoribosyl)-imidazole-4-carboxamide <=> N-(5'-Phospho-D-1'-ribulosylformimino)-5-amino-1-(5''-phospho-D-ribosyl)-4-imidazolecarboxamide (R04640, EC 5.3.1.16). Catalysed by phosphoribosylformimino-5-aminoimidazole carboxamide ribotide isomerase: hisA (KWG61_11940).
  N-(5'-Phospho-D-1'-ribulosylformimino)-5-amino-1-(5''-phospho-D-ribosyl)-4-imidazolecarboxamide => D-erythro-1-(Imidazol-4-yl)glycerol 3-phosphate. N-(5'-Phospho-D-1'-ribulosylformimino)-5-amino-1-(5''-phospho-D-ribosyl)-4-imidazolecarboxamide + L-Glutamine <=> D-erythro-1-(Imidazol-4-yl)glycerol 3-phosphate + 1-(5'-Phosphoribosyl)-5-amino-4-imidazolecarboxamide + L-Glutamate (R04558, EC 4.3.2.10). Catalysed by imidazole glycerol-phosphate synthase subunit HisH: hisH (KWG61_11945).
  alpha-Isopropylmalate => (2R,3S)-3-Isopropylmalate. (2R,3S)-3-Isopropylmalate <=> alpha-Isopropylmalate (R10170, EC 4.2.1.33). Catalysed by 3-isopropylmalate/(R)-2-methylmalate dehydratase large subunit: leuC.
  L-Glutamate => L-Glutamine. ATP + L-Glutamate + Ammonia <=> ADP + Orthophosphate + L-Glutamine (R00253, EC 6.3.1.2). Catalysed by glutamine synthetase: KWG61_09405.
  (S)-1-Pyrroline-5-carboxylate => L-Proline. L-Proline + NAD+ <=> (S)-1-Pyrroline-5-carboxylate + NADH + H+ (R01248, EC 1.5.1.2). Catalysed by pyrroline-5-carboxylate reductase: proC.

Name of this pathway: Biosynthesis of amino acids - Allobaculum sp. Allo2
KEGG pathway allo01230
Class: Pathway map
